Redox Metabolism in an organism or community that the file does not name
Subsystem of SRR9274903.asm1 (Gibbons-Lab/2021_microbiome_course_data), a genome-scale metabolic model of an organism or community that the file does not name. It holds 5 reactions and 6 genes.
The model file names no subsystems; reactions are grouped by the subsystem or pathway that their identifiers have in BiGG, VMH, KEGG or MetaCyc, so a group may be only a fragment of its pathway.

1. Aldehyde dehydrogenase  formaldehyde  NAD, EC 1.2.1.46
   Formaldehyde + H2O + NAD+ => Formate + 2 H+ + NADH  (cytosol)
   Genes: k141_953_53

2. CYTBD2
   2 H+ [cytosol] + Menaquinol 8 [cytosol] + 0.5 O2 [cytosol] => H2O [cytosol] + 2 H+ [extracellular space] + Menaquinone 8 [cytosol]
   Genes: k141_249_12 and k141_731_28

3. Nitronate Monooxygenase
   Ethanolamine + Reduced FMN + O2 => Acetaldehyde + FMN C17H19N4O9P + Nitrite + 6 H+  (cytosol)
   Genes: k141_471_8

4. CMCBTFL
   Carboxymycobactin T (R=8 carbon, final carbon is carboxyl group) [cytosol] + Iron (Fe3+) [extracellular space] => Iron(III) chelated carboxymycobactin T (R=8 carbon, final carbon is carboxyl group) [cytosol]
   Genes: k141_503_247 and k141_503_248

5. CMCBTFU
   Iron(III) chelated carboxymycobactin T (R=8 carbon, final carbon is carboxyl group) => Carboxymycobactin T (R=8 carbon, final carbon is carboxyl group) + Iron (Fe3+) + H+  (cytosol)
   Genes: k141_503_247 and k141_503_248